One subsystem of AGORA2 Staphylococcus aureus 08BA02176, a genome-scale metabolic model of Staphylococcus aureus 08BA02176, version 2.01: 10 reactions and 10 genes.

reaction | equation | compartment | EC | gene rule | PMID
glutamate-1-semialdehyde aminotransferase | L-Glutamate 1-semialdehyde <-> 5-Amino-4-oxopentanoate | cytosol | 5.4.3.8 | C248_RS08530 or C248_RS09685 | -
Porphobilinogen Synthase | 2 5-Amino-4-oxopentanoate -> 2 H2O + H+ + Porphobilinogen | cytosol | 4.2.1.24 | C248_RS08535 | -
Hydroxymethylbilane Synthase | H2O + 4 Porphobilinogen -> Hydroxymethylbilane + 4 Ammonium | cytosol | 2.5.1.61, 4.3.1.8 | C248_RS08545 | -
Uroporphyrinogen-Iii Synthase | Hydroxymethylbilane -> H2O + Uroporphyrinogen III | cytosol | 4.2.1.75 | C248_RS08540 | -
Uroporphyrinogen Decarboxylase (Uroporphyrinogen Iii) | 4 H+ + Uroporphyrinogen III -> 4 CO2 + Coproporphyrinogen III | cytosol | 4.1.1.37 | C248_RS09385 | -
Coproporphyrinogen Oxidase (O2 Required) | Coproporphyrinogen III + 2 H+ + O2 -> 2 CO2 + 2 H2O + Protoporphyrinogen IX | cytosol | 1.3.3.3 | C248_RS08120 | -
protoporphyrin hydrolase | 3 O2 + 2 Protoporphyrinogen IX -> 6 H2O + 2 Protoporphyrin | cytosol | 1.3.3.4 | C248_RS09375 | -
Ferrochelatase, Cytosol | Fe2+ + Protoporphyrin -> 2 H+ + Protoheme | cytosol | - | C248_RS09380 | -
Heme O synthase | Farnesyl diphosphate + H2O + Protoheme -> Heme O + Diphosphate | cytosol | 2.5.1.- | C248_RS05635 | -
uroporphyrinogen decarboxylase (uroporphyrinogen I) | UroporphyrinogenI + 4 H+ -> 4 CO2 + Coproporphyrinogen I | cytosol | 4.1.1.37 | C248_RS09385 | -

Genes: C248_RS08120, C248_RS09380, C248_RS08530, C248_RS09685, C248_RS05635, C248_RS08545, C248_RS08535, C248_RS09375, C248_RS08540, C248_RS09385

Subsystem: Heme synthesis